A KEGG organism pathway
Organism: Methanoplanus endosymbiosus (Prokaryotes > Archaea > Methanobacteriota > Methanoplanus)
Projected from a reference pathway through KEGG orthologs, so not all of it need apply to this organism.

[Reactions]
* 3'-Phosphoadenylyl sulfate => Sulfite. Thioredoxin + 3'-Phosphoadenylyl sulfate <=> Thioredoxin disulfide + Sulfite + Adenosine 3',5'-bisphosphate (R02021, EC 1.8.4.8). Catalysed by phosphoadenosine phosphosulfate reductase: L6E24_02875.

The pathway described above: Sulfur cycle - Methanoplanus endosymbiosus
KEGG pathway mend01320
Class: Pathway map
